Glutamate metabolism in Corynebacterium ureicelerivorans
Subsystem of Corynebacterium_ureicelerivorans (opencobra/cobratoolbox), a genome-scale metabolic model of Corynebacterium ureicelerivorans. It holds 4 reactions and 7 genes.

1. glutamate racemase (GLUR), EC 5.1.1.3
   D-Glutamate <-> L-glutamate(1-)  (cytosol)
   Genes: g.244935.CDS.1179 or g.244935.CDS.1897

2. Glutamine Synthetase (GLNS), EC 6.3.1.2
   ATP + L-glutamate(1-) + Ammonium -> ADP + L-glutamine + H+ + phosphate  (cytosol)
   Genes: g.244935.CDS.1362 or g.244935.CDS.1960

3. glutaminase (GLUN), EC 1.4.1.13, 1.4.7.1, 3.5.1.2
   L-glutamine + H2O -> L-glutamate(1-) + Ammonium  (cytosol)
   Genes: g.244935.CDS.909 or g.244935.CDS.886

4. glutamate dehydrogenase (NADP) (GLUDy), EC 1.4.1.13, 1.4.1.3, 1.4.1.4
   L-glutamate(1-) + H2O + NADP+ <-> 2-Oxoglutarate + H+ + NADPH + Ammonium  (cytosol)
   Genes: g.244935.CDS.1905

Genes: g.244935.CDS.1362, g.244935.CDS.1960, g.244935.CDS.1905, g.244935.CDS.909, g.244935.CDS.886, g.244935.CDS.1179, g.244935.CDS.1897